model_r8 (LabFisUFV/lista-GEM): Arginine and proline metabolism
Organism: an organism or community that the file does not name
28 reactions and 20 genes.
The model file names no subsystems; reactions are grouped by the subsystem or pathway that their identifiers have in BiGG, VMH, KEGG or MetaCyc, so a group may be only a fragment of its pathway.

1. 1-pyrroline-5-carboxylate dehydrogenase, EC 1.2.1.88
   1-pyrroline-5-carboxylate + 2 H2O + NAD <-> H+ + L-glutamate + NADH  (mitochondrion)
   Genes: ODQ71890.1
   Note: Included by getModelFromHomology

2. aspartate transaminase, EC 2.6.1.1
   L-glutamate + oxaloacetate -> 2-oxoglutarate + L-aspartate  (mitochondrion)
   Genes: ODQ71164.1 or ODQ72051.1
   Note: Included by getModelFromHomology

3. L-erythro-4-hydroxyglutamate:2-oxoglutarate aminotransferase, EC 2.6.1.1
   2-oxoglutarate + erythro-4-hydroxy-L-glutamic acid -> 4-hydroxy-2-oxoglutarate + L-glutamate  (mitochondrion)
   Genes: ODQ71164.1 or ODQ72051.1
   Note: Included by getModelFromHomology

4. adenosylmethionine decarboxylase, EC 4.1.1.50
   H+ + S-adenosyl-L-methionine -> CO2 + S-adenosylmethioninamine  (cytoplasm)
   Genes: ODQ75632.1
   Note: Included by getModelFromHomology

5. spermidine synthase, EC 2.5.1.16
   putrescine + S-adenosylmethioninamine -> 5'-S-methyl-5'-thioadenosine + H+ + spermidine  (cytoplasm)
   Genes: ODQ73895.1 or ODQ74455.1 or ODQ76371.1
   Note: Included by getModelFromHomology

6. spermine synthase, EC 2.5.1.22
   S-adenosylmethioninamine + spermidine -> 5'-S-methyl-5'-thioadenosine + H+ + spermine  (cytoplasm)
   Genes: ODQ73895.1 or ODQ74455.1 or ODQ76371.1
   Note: Included by getModelFromHomology

7. aldehyde dehydrogenase (acetylaldehyde, NAD), EC 1.2.1.5
   acetaldehyde + H2O + NAD -> acetate + 2 H+ + NADH  (mitochondrion)
   Genes: ODQ69191.1 or ODQ69510.1 or ODQ70419.1 or ODQ71777.1 or ODQ72007.1 or ODQ73381.1 or ODQ75322.1
   Note: Included by getModelFromHomology

8. aldehyde dehydrogenase (acetylaldehyde, NADP), EC 1.2.1.5
   acetaldehyde + H2O + NADP(+) -> acetate + 2 H+ + NADPH  (mitochondrion)
   Genes: ODQ69191.1 or ODQ69510.1 or ODQ70419.1 or ODQ71777.1 or ODQ72007.1 or ODQ73381.1 or ODQ75322.1
   Note: Included by getModelFromHomology

9. aldehyde dehydrogenase (indole-3-acetaldehyde, NAD), EC 1.2.1.5
   H2O + indol-3-ylacetaldehyde + NAD -> 2 H+ + indole-3-acetate + NADH  (mitochondrion)
   Genes: ODQ69191.1 or ODQ69510.1 or ODQ70419.1 or ODQ71777.1 or ODQ72007.1 or ODQ73381.1 or ODQ75322.1
   Note: Included by getModelFromHomology

10. aldehyde dehydrogenase (indole-3-acetaldehyde, NADP), EC 1.2.1.5
   H2O + indol-3-ylacetaldehyde + NADP(+) -> 2 H+ + indole-3-acetate + NADPH  (mitochondrion)
   Genes: ODQ69191.1 or ODQ69510.1 or ODQ70419.1 or ODQ71777.1 or ODQ72007.1 or ODQ73381.1 or ODQ75322.1
   Note: Included by getModelFromHomology

11. Aminobutyraldehyde dehydrogenase, EC 1.2.1.5
   4-aminobutanal + H2O + NAD -> gamma-aminobutyrate + 2 H+ + NADH  (mitochondrion)
   Genes: ODQ69191.1 or ODQ69510.1 or ODQ70419.1 or ODQ71777.1 or ODQ72007.1 or ODQ73381.1 or ODQ75322.1
   Note: Included by getModelFromHomology

12. arginase, EC 3.5.3.1
   H2O + L-arginine -> ornithine + urea  (cytoplasm)
   Genes: ODQ70163.1
   Note: Included by getModelFromHomology

13. ornithine decarboxylase, EC 4.1.1.17
   H+ + ornithine -> CO2 + putrescine  (cytoplasm)
   Genes: ODQ71217.1
   Note: Included by getModelFromHomology

14. ornithine transaminase, EC 2.6.1.13
   2-oxoglutarate + ornithine -> L-glutamate + L-glutamic 5-semialdehyde  (cytoplasm)
   Genes: ODQ71253.1
   Note: Included by getModelFromHomology

15. aspartate transaminase, EC 2.6.1.1
   2-oxoglutarate + L-aspartate <-> L-glutamate + oxaloacetate  (cytoplasm)
   Genes: ODQ71164.1 or ODQ72051.1
   Note: Included by getModelFromHomology

16. glutamate 5-kinase, EC 2.7.2.11
   ATP + L-glutamate -> ADP + L-gamma-glutamyl phosphate  (cytoplasm)
   Genes: ODQ73694.1
   Note: Included by getModelFromHomology

17. glutamate-5-semialdehyde dehydrogenase, EC 1.2.1.41
   H+ + L-gamma-glutamyl phosphate + NADPH -> L-glutamic 5-semialdehyde + NADP(+) + phosphate  (cytoplasm)
   Genes: ODQ75834.1
   Note: Included by getModelFromHomology

18. L-Glutamate 5-semialdehyde:NAD+ oxidoreductase, EC 1.5.1.12
   H2O + L-glutamic 5-semialdehyde + NAD <-> H+ + L-glutamate + NADH  (cytoplasm)
   Genes: ODQ71890.1
   Note: Included by getModelFromHomology

19. aldehyde dehydrogenase (acetaldehyde, NADP), EC 1.2.1.4
   acetaldehyde + H2O + NADP(+) -> acetate + 2 H+ + NADPH  (cytoplasm)
   Genes: ODQ69191.1 or ODQ69510.1 or ODQ70419.1 or ODQ72007.1 or ODQ73381.1 or ODQ75322.1
   Note: Included by getModelFromHomology

20. aldehyde dehydrogenase (indole-3-acetaldehyde, NADP), EC 1.2.1.4
   H2O + indol-3-ylacetaldehyde + NADP(+) -> 2 H+ + indole-3-acetate + NADPH  (cytoplasm)
   Genes: ODQ69191.1 or ODQ69510.1 or ODQ70419.1 or ODQ72007.1 or ODQ73381.1 or ODQ75322.1
   Note: Included by getModelFromHomology

21. L-1-pyrroline-3-hydroxy-5-carboxylate dehydrogenase, EC 1.2.1.88
   1-pyrroline-3-hydroxy-5-carboxylic acid + 2 H2O + NAD <-> erythro-4-hydroxy-L-glutamic acid + H+ + NADH  (mitochondrion)
   Genes: ODQ71890.1
   Note: Included by getModelFromHomology

22. L-4-hydroxyglutamate semialdehyde dehydrogenase, EC 1.2.1.88
   H2O + L-4-hydroxyglutamic semialdehyde + NAD <-> erythro-4-hydroxy-L-glutamic acid + 2 H+ + NADH  (mitochondrion)
   Genes: ODQ71890.1
   Note: Included by getModelFromHomology

23. L-erythro-4-hydroxyglutamate:2-oxoglutarate aminotransferase, EC 2.6.1.1
   2-oxoglutarate + erythro-4-hydroxy-L-glutamic acid -> 4-hydroxy-2-oxoglutarate + L-glutamate  (cytoplasm)
   Genes: ODQ71164.1 or ODQ72051.1
   Note: Included by getModelFromHomology

24. L-hydroxyproline reductase (NADP), EC 1.5.1.2
   1-pyrroline-3-hydroxy-5-carboxylic acid + 2 H+ + NADPH -> L-proline + NADP(+)  (cytoplasm)
   Genes: ODQ73825.1
   Note: Included by getModelFromHomology

25. pyrroline-5-carboxylate reductase, EC 1.5.1.2
   1-pyrroline-5-carboxylate + 2 H+ + NADPH -> L-proline + NADP(+)  (cytoplasm)
   Genes: ODQ73825.1
   Note: Included by getModelFromHomology

26. aspartate transaminase, EC 2.6.1.1
   2-oxoglutarate + L-aspartate <-> L-glutamate + oxaloacetate  (peroxisome)
   Genes: ODQ71164.1 or ODQ72051.1
   Note: Included by getModelFromHomology

27. tyrosine transaminase, EC 2.6.1.1
   3-(4-hydroxyphenyl)pyruvate + L-glutamate -> 2-oxoglutarate + L-tyrosine  (peroxisome)
   Genes: ODQ71164.1 or ODQ72051.1
   Note: Included by getModelFromHomology

28. L-erythro-4-hydroxyglutamate:2-oxoglutarate aminotransferase, EC 2.6.1.1
   2-oxoglutarate + erythro-4-hydroxy-L-glutamic acid -> 4-hydroxy-2-oxoglutarate + L-glutamate  (peroxisome)
   Genes: ODQ71164.1 or ODQ72051.1
   Note: Included by getModelFromHomology

Genes: ODQ71890.1, ODQ75632.1, ODQ69191.1, ODQ69510.1, ODQ70419.1, ODQ72007.1, ODQ73381.1, ODQ75322.1, ODQ71777.1, ODQ70163.1, ODQ71164.1, ODQ72051.1, ODQ73694.1, ODQ75834.1, ODQ73825.1, ODQ71217.1, ODQ71253.1, ODQ73895.1, ODQ74455.1, ODQ76371.1